Threonine and Lysine Metabolism in Cutibacterium avidum 44067
Subsystem of EMBL GEMs Cutibacterium avidum 44067, a genome-scale metabolic model of Cutibacterium avidum 44067. It holds 13 reactions and 17 genes.
The model file names no subsystems; reactions are grouped by the subsystem or pathway that their identifiers have in BiGG, VMH, KEGG or MetaCyc, so a group may be only a fragment of its pathway.

- L-Aspartate + ATP <=> 4-Phospho-L-aspartate + ADP in the cytosol. Aspartate kinase (EC 2.7.2.4), encoded by PALO_RS00155 [WP_015581956_1].
- L-Aspartate 4-semialdehyde + NADP+ + Phosphate <=> 4-Phospho-L-aspartate + H+ + NADPH in the cytosol. Aspartate-semialdehyde dehydrogenase (EC 1.2.1.11), encoded by PALO_RS09020 [WP_004810524_1].
- L-Allo-threonine + NADP+ <=> L-2-Amino-3-oxobutanoate + H+ + NADPH in the cytosol. L-allo-threonine dehydrogenase (EC 1.1.1.381), encoded by PALO_RS08855 [WP_004810588_1] or PALO_RS02365 [WP_015582261_1].
- L-Homoserine + NADP+ <=> L-Aspartate 4-semialdehyde + H+ + NADPH in the cytosol. Homoserine dehydrogenase (NADPH) (EC 1.1.1.3), encoded by PALO_RS04705 [WP_015582625_1].
- L-Aspartate 4-semialdehyde + Pyruvate => 2,3-Dihydrodipicolinate + H+ + 2 H2O in the cytosol. Dihydrodipicolinate synthase, encoded by dapA [WP_004811924_1] or PALO_RS00985 [WP_015582079_1].
- 2,3-Dihydrodipicolinate + H+ + NADPH => NADP+ + 2,3,4,5-Tetrahydrodipicolinate in the cytosol. Dihydrodipicolinate reductase (NADPH) (EC 1.3.1.26), encoded by dapB [WP_004808670_1].
- H2O + Succinyl-CoA + 2,3,4,5-Tetrahydrodipicolinate => CoA + N-Succinyl-2-L-amino-6-oxoheptanedioate in the cytosol. Tetrahydrodipicolinate succinylase (EC 2.3.1.117), encoded by dapD [WP_015583082_1] or PALO_RS09995 [WP_015583448_1].
- 2-Oxoglutarate + N-Succinyl-LL-2,6-diaminoheptanedioate <=> L-Glutamate + N-Succinyl-2-L-amino-6-oxoheptanedioate in the cytosol. Succinyldiaminopimelate transaminase (EC 2.6.1.17), encoded by dapC [WP_015583084_1].
- ATP + L-Homoserine => ADP + H+ + O-Phospho-L-homoserine in the cytosol. Homoserine kinase (EC 2.7.1.39), encoded by thrB [WP_004811167_1].
- H2O + O-Phospho-L-homoserine => Phosphate + L-Threonine in the cytosol. Threonine synthase (EC 4.2.3.1), encoded by WP_015582626.1 or ortB [WP_015583592_1].
- H2O + N-Succinyl-LL-2,6-diaminoheptanedioate => LL-2,6-Diaminoheptanedioate + Succinate in the cytosol. Succinyl-diaminopimelate desuccinylase (EC 3.5.1.18), encoded by dapE [WP_023032483_1].
- LL-2,6-Diaminoheptanedioate <=> Meso-2,6-Diaminoheptanedioate in the cytosol. Diaminopimelate epimerase (EC 5.1.1.7), encoded by dapF [WP_015582821_1].
- Meso-2,6-Diaminoheptanedioate + H+ => CO2 + L-Lysine in the cytosol. Diaminopimelate decarboxylase (EC 4.1.1.20), encoded by lysA [WP_015582624_1].